One subsystem of AGORA2 Enterococcus faecium E2039, a genome-scale metabolic model of Enterococcus faecium E2039, version 2.01: 4 reactions and 5 genes.

1. Alanyl Aminopeptidase (Cys-Gly), EC 3.4.11.1, 3.4.11.2, 3.4.11.23, 3.4.13.-, 3.4.13.18
   L-cysteinylglycine + H2O -> L-cysteine + Glycine  (cytosol)
   Genes: OKA_RS17655 or OKA_RS17900 or OKA_RS16945

2. Gamma-Glutamylcysteine Synthetase, EC 6.3.2.2
   ATP + L-cysteine + L-glutamate -> ADP + gamma-L-Glutamyl-L-cysteine + H+ + phosphate  (cytosol)
   Genes: OKA_RS11990

3. Glutathione Synthetase, EC 6.3.2.3
   ATP + gamma-L-Glutamyl-L-cysteine + Glycine -> ADP + Reduced glutathione + H+ + phosphate  (cytosol)
   Genes: OKA_RS11990

4. glutathione disulfide reductase, EC 1.8.1.7
   2 Reduced glutathione + NADP+ <-> Oxidized glutathione + H+ + NADPH  (cytosol)
   Genes: OKA_RS20210

Genes: OKA_RS17655, OKA_RS17900, OKA_RS16945, OKA_RS11990, OKA_RS20210

Subsystem: Glutathione metabolism